One subsystem of ecModel (SysBioChalmers/EnzymeConstrained_humanModels), a genome-scale metabolic model of Homo sapiens: 237 reactions and 69 genes (part 2 of 2).

120. (No4)
   7.5075e-05 prot_O60476 [extracellular] + pmet_HMR_7308 [Golgi apparatus] -> (alpha-D-mannosyl)7-beta-D-mannosyl-diacetylchitobiosyl-L-asparagine, isoform A (protein) [Golgi apparatus] + mannose [Golgi apparatus]
   Genes: MAN1A2

121. (arm)
   (alpha-D-mannosyl)8-beta-D-mannosyl-diacetylchitobiosyl-L-asparagine (protein) + H2O -> pmet_HMR_7309  (Golgi apparatus)
   Genes: MAN1A1 or MAN1C1 or MAN1B1 or MAN1A2

122. (No1)
   7.5075e-05 prot_P33908 [extracellular] + pmet_HMR_7309 [Golgi apparatus] -> (alpha-D-mannosyl)7-beta-D-mannosyl-diacetylchitobiosyl-L-asparagine, isoform C (protein) [Golgi apparatus] + mannose [Golgi apparatus]
   Genes: MAN1A1

123. (arm)
   (alpha-D-mannosyl)7-beta-D-mannosyl-diacetylchitobiosyl-L-asparagine, isoform C (protein) + H2O -> pmet_HMR_7314  (Golgi apparatus)
   Genes: MAN1A1 or MAN1C1 or MAN1B1 or MAN1A2

124. (No1)
   7.5075e-05 prot_P33908 [extracellular] + pmet_HMR_7314 [Golgi apparatus] -> (alpha-D-mannosyl)6-beta-D-mannosyl-diacetylchitobiosyl-L-asparagine (protein) (C) [Golgi apparatus] + mannose [Golgi apparatus]
   Genes: MAN1A1

125. (No2)
   7.5075e-05 prot_Q9NR34 [extracellular] + pmet_HMR_7314 [Golgi apparatus] -> (alpha-D-mannosyl)6-beta-D-mannosyl-diacetylchitobiosyl-L-asparagine (protein) (C) [Golgi apparatus] + mannose [Golgi apparatus]
   Genes: MAN1C1

126. (No3)
   7.5075e-05 prot_Q9UKM7 [extracellular] + pmet_HMR_7314 [Golgi apparatus] -> (alpha-D-mannosyl)6-beta-D-mannosyl-diacetylchitobiosyl-L-asparagine (protein) (C) [Golgi apparatus] + mannose [Golgi apparatus]
   Genes: MAN1B1

127. (No4)
   7.5075e-05 prot_O60476 [extracellular] + pmet_HMR_7314 [Golgi apparatus] -> (alpha-D-mannosyl)6-beta-D-mannosyl-diacetylchitobiosyl-L-asparagine (protein) (C) [Golgi apparatus] + mannose [Golgi apparatus]
   Genes: MAN1A2

128. (No2)
   7.5075e-05 prot_Q9NR34 [extracellular] + pmet_HMR_7309 [Golgi apparatus] -> (alpha-D-mannosyl)7-beta-D-mannosyl-diacetylchitobiosyl-L-asparagine, isoform C (protein) [Golgi apparatus] + mannose [Golgi apparatus]
   Genes: MAN1C1

129. (No3)
   7.5075e-05 prot_Q9UKM7 [extracellular] + pmet_HMR_7309 [Golgi apparatus] -> (alpha-D-mannosyl)7-beta-D-mannosyl-diacetylchitobiosyl-L-asparagine, isoform C (protein) [Golgi apparatus] + mannose [Golgi apparatus]
   Genes: MAN1B1

130. (No4)
   7.5075e-05 prot_O60476 [extracellular] + pmet_HMR_7309 [Golgi apparatus] -> (alpha-D-mannosyl)7-beta-D-mannosyl-diacetylchitobiosyl-L-asparagine, isoform C (protein) [Golgi apparatus] + mannose [Golgi apparatus]
   Genes: MAN1A2

131. (arm)
   (alpha-D-mannosyl)7-beta-D-mannosyl-diacetylchitobiosyl-L-asparagine, isoform B (protein) + H2O -> pmet_HMR_7311  (Golgi apparatus)
   Genes: MAN1A1 or MAN1C1 or MAN1B1 or MAN1A2

132. (No1)
   7.5075e-05 prot_P33908 [extracellular] + pmet_HMR_7311 [Golgi apparatus] -> (alpha-D-mannosyl)6-beta-D-mannosyl-diacetylchitobiosyl-L-asparagine (protein) (B1) [Golgi apparatus] + mannose [Golgi apparatus]
   Genes: MAN1A1

133. (arm)
   (alpha-D-mannosyl)6-beta-D-mannosyl-diacetylchitobiosyl-L-asparagine (protein) (B1) + H2O -> pmet_HMR_7316  (Golgi apparatus)
   Genes: MAN1A1 or MAN1C1 or MAN1B1 or MAN1A2

134. (No1)
   7.5075e-05 prot_P33908 [extracellular] + pmet_HMR_7316 [Golgi apparatus] -> (alpha-D-mannosyl)5-beta-D-mannosyl-diacetylchitobiosyl-L-asparagine (protein) (B1) [Golgi apparatus] + mannose [Golgi apparatus]
   Genes: MAN1A1

135. (arm)
   (alpha-D-mannosyl)5-beta-D-mannosyl-diacetylchitobiosyl-L-asparagine (protein) (B1) + H2O -> pmet_HMR_7321  (Golgi apparatus)
   Genes: MAN1A1 or MAN1C1 or MAN1B1 or MAN1A2

136. (No1)
   7.5075e-05 prot_P33908 [extracellular] + pmet_HMR_7321 [Golgi apparatus] -> (alpha-D-mannosyl)4-beta-D-mannosyl-diacetylchitobiosyl-L-asparagine (protein) [Golgi apparatus] + mannose [Golgi apparatus]
   Genes: MAN1A1

137. (No2)
   7.5075e-05 prot_Q9NR34 [extracellular] + pmet_HMR_7321 [Golgi apparatus] -> (alpha-D-mannosyl)4-beta-D-mannosyl-diacetylchitobiosyl-L-asparagine (protein) [Golgi apparatus] + mannose [Golgi apparatus]
   Genes: MAN1C1

138. (No3)
   7.5075e-05 prot_Q9UKM7 [extracellular] + pmet_HMR_7321 [Golgi apparatus] -> (alpha-D-mannosyl)4-beta-D-mannosyl-diacetylchitobiosyl-L-asparagine (protein) [Golgi apparatus] + mannose [Golgi apparatus]
   Genes: MAN1B1

139. (No4)
   7.5075e-05 prot_O60476 [extracellular] + pmet_HMR_7321 [Golgi apparatus] -> (alpha-D-mannosyl)4-beta-D-mannosyl-diacetylchitobiosyl-L-asparagine (protein) [Golgi apparatus] + mannose [Golgi apparatus]
   Genes: MAN1A2

140. (No2)
   7.5075e-05 prot_Q9NR34 [extracellular] + pmet_HMR_7316 [Golgi apparatus] -> (alpha-D-mannosyl)5-beta-D-mannosyl-diacetylchitobiosyl-L-asparagine (protein) (B1) [Golgi apparatus] + mannose [Golgi apparatus]
   Genes: MAN1C1

141. (No3)
   7.5075e-05 prot_Q9UKM7 [extracellular] + pmet_HMR_7316 [Golgi apparatus] -> (alpha-D-mannosyl)5-beta-D-mannosyl-diacetylchitobiosyl-L-asparagine (protein) (B1) [Golgi apparatus] + mannose [Golgi apparatus]
   Genes: MAN1B1

142. (No4)
   7.5075e-05 prot_O60476 [extracellular] + pmet_HMR_7316 [Golgi apparatus] -> (alpha-D-mannosyl)5-beta-D-mannosyl-diacetylchitobiosyl-L-asparagine (protein) (B1) [Golgi apparatus] + mannose [Golgi apparatus]
   Genes: MAN1A2

143. (No2)
   7.5075e-05 prot_Q9NR34 [extracellular] + pmet_HMR_7311 [Golgi apparatus] -> (alpha-D-mannosyl)6-beta-D-mannosyl-diacetylchitobiosyl-L-asparagine (protein) (B1) [Golgi apparatus] + mannose [Golgi apparatus]
   Genes: MAN1C1

144. (No3)
   7.5075e-05 prot_Q9UKM7 [extracellular] + pmet_HMR_7311 [Golgi apparatus] -> (alpha-D-mannosyl)6-beta-D-mannosyl-diacetylchitobiosyl-L-asparagine (protein) (B1) [Golgi apparatus] + mannose [Golgi apparatus]
   Genes: MAN1B1

145. (No4)
   7.5075e-05 prot_O60476 [extracellular] + pmet_HMR_7311 [Golgi apparatus] -> (alpha-D-mannosyl)6-beta-D-mannosyl-diacetylchitobiosyl-L-asparagine (protein) (B1) [Golgi apparatus] + mannose [Golgi apparatus]
   Genes: MAN1A2

146. (arm)
   (alpha-D-mannosyl)7-beta-D-mannosyl-diacetylchitobiosyl-L-asparagine, isoform B (protein) + H2O -> pmet_HMR_7312  (Golgi apparatus)
   Genes: MAN1A1 or MAN1C1 or MAN1B1 or MAN1A2

147. (No1)
   7.5075e-05 prot_P33908 [extracellular] + pmet_HMR_7312 [Golgi apparatus] -> (alpha-D-mannosyl)6-beta-D-mannosyl-diacetylchitobiosyl-L-asparagine (protein) (B2) [Golgi apparatus] + mannose [Golgi apparatus]
   Genes: MAN1A1

148. (arm)
   (alpha-D-mannosyl)6-beta-D-mannosyl-diacetylchitobiosyl-L-asparagine (protein) (B2) + H2O -> pmet_HMR_7317  (Golgi apparatus)
   Genes: MAN1A1 or MAN1C1 or MAN1B1 or MAN1A2

149. (No1)
   7.5075e-05 prot_P33908 [extracellular] + pmet_HMR_7317 [Golgi apparatus] -> (alpha-D-mannosyl)5-beta-D-mannosyl-diacetylchitobiosyl-L-asparagine (protein) (B1) [Golgi apparatus] + mannose [Golgi apparatus]
   Genes: MAN1A1

150. (No2)
   7.5075e-05 prot_Q9NR34 [extracellular] + pmet_HMR_7317 [Golgi apparatus] -> (alpha-D-mannosyl)5-beta-D-mannosyl-diacetylchitobiosyl-L-asparagine (protein) (B1) [Golgi apparatus] + mannose [Golgi apparatus]
   Genes: MAN1C1

151. (No3)
   7.5075e-05 prot_Q9UKM7 [extracellular] + pmet_HMR_7317 [Golgi apparatus] -> (alpha-D-mannosyl)5-beta-D-mannosyl-diacetylchitobiosyl-L-asparagine (protein) (B1) [Golgi apparatus] + mannose [Golgi apparatus]
   Genes: MAN1B1

152. (No4)
   7.5075e-05 prot_O60476 [extracellular] + pmet_HMR_7317 [Golgi apparatus] -> (alpha-D-mannosyl)5-beta-D-mannosyl-diacetylchitobiosyl-L-asparagine (protein) (B1) [Golgi apparatus] + mannose [Golgi apparatus]
   Genes: MAN1A2

153. (arm)
   (alpha-D-mannosyl)6-beta-D-mannosyl-diacetylchitobiosyl-L-asparagine (protein) (B2) + H2O -> pmet_HMR_7318  (Golgi apparatus)
   Genes: MAN1A1 or MAN1C1 or MAN1B1 or MAN1A2

154. (No1)
   7.5075e-05 prot_P33908 [extracellular] + pmet_HMR_7318 [Golgi apparatus] -> (alpha-D-mannosyl)5-beta-D-mannosyl-diacetylchitobiosyl-L-asparagine (protein) (B2) [Golgi apparatus] + mannose [Golgi apparatus]
   Genes: MAN1A1

155. (arm)
   (alpha-D-mannosyl)5-beta-D-mannosyl-diacetylchitobiosyl-L-asparagine (protein) (B2) + H2O -> pmet_HMR_7322  (Golgi apparatus)
   Genes: MAN1A1 or MAN1C1 or MAN1B1 or MAN1A2

156. (No1)
   7.5075e-05 prot_P33908 [extracellular] + pmet_HMR_7322 [Golgi apparatus] -> (alpha-D-mannosyl)4-beta-D-mannosyl-diacetylchitobiosyl-L-asparagine (protein) [Golgi apparatus] + mannose [Golgi apparatus]
   Genes: MAN1A1

157. (No2)
   7.5075e-05 prot_Q9NR34 [extracellular] + pmet_HMR_7322 [Golgi apparatus] -> (alpha-D-mannosyl)4-beta-D-mannosyl-diacetylchitobiosyl-L-asparagine (protein) [Golgi apparatus] + mannose [Golgi apparatus]
   Genes: MAN1C1

158. (No3)
   7.5075e-05 prot_Q9UKM7 [extracellular] + pmet_HMR_7322 [Golgi apparatus] -> (alpha-D-mannosyl)4-beta-D-mannosyl-diacetylchitobiosyl-L-asparagine (protein) [Golgi apparatus] + mannose [Golgi apparatus]
   Genes: MAN1B1

159. (No4)
   7.5075e-05 prot_O60476 [extracellular] + pmet_HMR_7322 [Golgi apparatus] -> (alpha-D-mannosyl)4-beta-D-mannosyl-diacetylchitobiosyl-L-asparagine (protein) [Golgi apparatus] + mannose [Golgi apparatus]
   Genes: MAN1A2

160. (No2)
   7.5075e-05 prot_Q9NR34 [extracellular] + pmet_HMR_7318 [Golgi apparatus] -> (alpha-D-mannosyl)5-beta-D-mannosyl-diacetylchitobiosyl-L-asparagine (protein) (B2) [Golgi apparatus] + mannose [Golgi apparatus]
   Genes: MAN1C1

161. (No3)
   7.5075e-05 prot_Q9UKM7 [extracellular] + pmet_HMR_7318 [Golgi apparatus] -> (alpha-D-mannosyl)5-beta-D-mannosyl-diacetylchitobiosyl-L-asparagine (protein) (B2) [Golgi apparatus] + mannose [Golgi apparatus]
   Genes: MAN1B1

162. (No4)
   7.5075e-05 prot_O60476 [extracellular] + pmet_HMR_7318 [Golgi apparatus] -> (alpha-D-mannosyl)5-beta-D-mannosyl-diacetylchitobiosyl-L-asparagine (protein) (B2) [Golgi apparatus] + mannose [Golgi apparatus]
   Genes: MAN1A2

163. (No2)
   7.5075e-05 prot_Q9NR34 [extracellular] + pmet_HMR_7312 [Golgi apparatus] -> (alpha-D-mannosyl)6-beta-D-mannosyl-diacetylchitobiosyl-L-asparagine (protein) (B2) [Golgi apparatus] + mannose [Golgi apparatus]
   Genes: MAN1C1

164. (No3)
   7.5075e-05 prot_Q9UKM7 [extracellular] + pmet_HMR_7312 [Golgi apparatus] -> (alpha-D-mannosyl)6-beta-D-mannosyl-diacetylchitobiosyl-L-asparagine (protein) (B2) [Golgi apparatus] + mannose [Golgi apparatus]
   Genes: MAN1B1

165. (No4)
   7.5075e-05 prot_O60476 [extracellular] + pmet_HMR_7312 [Golgi apparatus] -> (alpha-D-mannosyl)6-beta-D-mannosyl-diacetylchitobiosyl-L-asparagine (protein) (B2) [Golgi apparatus] + mannose [Golgi apparatus]
   Genes: MAN1A2

166. (arm)
   H2O + PA6 -> pmet_HMR_7580  (extracellular)
   Genes: FUCA2 or FUCA1

167. (No1)
   pmet_HMR_7580 + 1.6244e-05 prot_Q9BTY2 -> 6-deoxy-L-galactose + de-Fuc form of PA6  (extracellular)
   Genes: FUCA2

168. (No2)
   pmet_HMR_7580 + 1.6244e-05 prot_P04066 -> 6-deoxy-L-galactose + de-Fuc form of PA6  (extracellular)
   Genes: FUCA1

169. (arm)
   H2O + PA6 -> pmet_HMR_7582  (lysosome)
   Genes: FUCA2 or FUCA1

170. (No1)
   1.6244e-05 prot_Q9BTY2 [extracellular] + pmet_HMR_7582 [lysosome] -> 6-deoxy-L-galactose [lysosome] + de-Fuc form of PA6 [lysosome]
   Genes: FUCA2

171. (No1)
   de-Fuc form of PA6 [lysosome] + H2O [lysosome] + 1.0684e-06 prot_P20933 [extracellular] -> L-asparagine [lysosome] + de-Fuc form of PA6 (wo peptide linkage) [lysosome]
   Genes: AGA

172. (No1)
   de-Fuc form of PA6 (wo peptide linkage) [lysosome] + H2O [lysosome] + 0.00013175 prot_Q8NFI3 [extracellular] -> de-Fuc, GlcNAc removed PA6 (wo peptide linkage) [lysosome] + N-acetylglucosamine [lysosome]
   Genes: ENGASE

173. (arm)
   de-Fuc, GlcNAc removed PA6 (wo peptide linkage) + 2 H2O -> pmet_HMR_7576  (lysosome)
   Genes: CTSA or NEU2 or NEU3 or GLB1 or NEU4 or NEU1

174. (No1)
   pmet_HMR_7576 [lysosome] + 1.5632e-07 prot_P10619 [extracellular] -> l2n2m2mn [lysosome] + 2 N-acetylneuraminate [lysosome]
   Genes: CTSA

175. (arm)
   2 H2O + l2n2m2mn -> pmet_HMR_7577  (lysosome)
   Genes: CTSA or GALNS or GLB1 or NEU1

176. (No1)
   1.5632e-07 prot_P10619 [extracellular] + pmet_HMR_7577 [lysosome] -> 2 galactose [lysosome] + n2m2mn [lysosome]
   Genes: CTSA

177. (arm)
   2 H2O + n2m2mn -> pmet_HMR_7578  (lysosome)
   Genes: HEXB or HEXD or HEXA

178. (No1)
   2.0032e-07 prot_P07686 [extracellular] + pmet_HMR_7578 [lysosome] -> (alpha-D-mannosyl)2-beta-D-mannosyl-N-acetylglucosamine [lysosome] + 2 N-acetylglucosamine [lysosome]
   Genes: HEXB

179. (arm)
   (alpha-D-mannosyl)2-beta-D-mannosyl-N-acetylglucosamine + 2 H2O -> pmet_HMR_7428  (lysosome)
   Genes: MAN2B2 or MAN2B1 or MAN2C1

180. (No1)
   pmet_HMR_7428 [lysosome] + 1.294e-05 prot_Q9Y2E5 [extracellular] -> beta-1,4-mannose-N-acetylglucosamine [lysosome] + 2 mannose [lysosome]
   Genes: MAN2B2

181. (No1)
   beta-1,4-mannose-N-acetylglucosamine [lysosome] + H2O [lysosome] + 5.9186e-06 prot_O00462 [extracellular] -> mannose [lysosome] + N-acetylglucosamine [lysosome]
   Genes: MANBA

182. (No2)
   pmet_HMR_7428 [lysosome] + 1.294e-05 prot_O00754 [extracellular] -> beta-1,4-mannose-N-acetylglucosamine [lysosome] + 2 mannose [lysosome]
   Genes: MAN2B1

183. (No3)
   pmet_HMR_7428 [lysosome] + 1.294e-05 prot_Q9NTJ4 [extracellular] -> beta-1,4-mannose-N-acetylglucosamine [lysosome] + 2 mannose [lysosome]
   Genes: MAN2C1

184. (No2)
   2.0032e-07 prot_Q8WVB3 [extracellular] + pmet_HMR_7578 [lysosome] -> (alpha-D-mannosyl)2-beta-D-mannosyl-N-acetylglucosamine [lysosome] + 2 N-acetylglucosamine [lysosome]
   Genes: HEXD

185. (No3)
   2.0032e-07 prot_P06865 [extracellular] + pmet_HMR_7578 [lysosome] -> (alpha-D-mannosyl)2-beta-D-mannosyl-N-acetylglucosamine [lysosome] + 2 N-acetylglucosamine [lysosome]
   Genes: HEXA

186. (No2)
   pmet_HMR_7577 [lysosome] + 5.1824e-05 prot_P34059 [extracellular] -> 2 galactose [lysosome] + n2m2mn [lysosome]
   Genes: GALNS

187. (No3)
   1.9069e-06 prot_P16278 [extracellular] + pmet_HMR_7577 [lysosome] -> 2 galactose [lysosome] + n2m2mn [lysosome]
   Genes: GLB1

188. (No4)
   1.2077e-05 prot_Q99519 [extracellular] + pmet_HMR_7577 [lysosome] -> 2 galactose [lysosome] + n2m2mn [lysosome]
   Genes: NEU1

189. (No2)
   pmet_HMR_7576 [lysosome] + 1.2077e-05 prot_Q9Y3R4 [extracellular] -> l2n2m2mn [lysosome] + 2 N-acetylneuraminate [lysosome]
   Genes: NEU2

190. (No3)
   pmet_HMR_7576 [lysosome] + 1.2077e-05 prot_Q9UQ49 [extracellular] -> l2n2m2mn [lysosome] + 2 N-acetylneuraminate [lysosome]
   Genes: NEU3

191. (No4)
   1.9069e-06 prot_P16278 [extracellular] + pmet_HMR_7576 [lysosome] -> l2n2m2mn [lysosome] + 2 N-acetylneuraminate [lysosome]
   Genes: GLB1

192. (No5)
   pmet_HMR_7576 [lysosome] + 1.2077e-05 prot_Q8WWR8 [extracellular] -> l2n2m2mn [lysosome] + 2 N-acetylneuraminate [lysosome]
   Genes: NEU4

193. (No6)
   pmet_HMR_7576 [lysosome] + 1.2077e-05 prot_Q99519 [extracellular] -> l2n2m2mn [lysosome] + 2 N-acetylneuraminate [lysosome]
   Genes: NEU1

194. (No2)
   1.6244e-05 prot_P04066 [extracellular] + pmet_HMR_7582 [lysosome] -> 6-deoxy-L-galactose [lysosome] + de-Fuc form of PA6 [lysosome]
   Genes: FUCA1

195. (No1)
   H2O [lysosome] + n2m2nmasn [lysosome] + 1.0684e-06 prot_P20933 [extracellular] -> L-asparagine [lysosome] + n2m2nm [lysosome]
   Genes: AGA

196. (No1)
   H2O [lysosome] + n2m2nm [lysosome] + 0.00013175 prot_Q8NFI3 [extracellular] -> n2m2nmn [lysosome] + N-acetylglucosamine [lysosome]
   Genes: ENGASE

197. (arm)
   3 H2O + n2m2nmn -> pmet_HMR_7587  (lysosome)
   Genes: HEXB or HEXD or HEXA

198. (No1)
   2.0032e-07 prot_P07686 [extracellular] + pmet_HMR_7587 [lysosome] -> (alpha-D-mannosyl)2-beta-D-mannosyl-N-acetylglucosamine [lysosome] + 3 N-acetylglucosamine [lysosome]
   Genes: HEXB

199. (No2)
   2.0032e-07 prot_Q8WVB3 [extracellular] + pmet_HMR_7587 [lysosome] -> (alpha-D-mannosyl)2-beta-D-mannosyl-N-acetylglucosamine [lysosome] + 3 N-acetylglucosamine [lysosome]
   Genes: HEXD

200. (No3)
   2.0032e-07 prot_P06865 [extracellular] + pmet_HMR_7587 [lysosome] -> (alpha-D-mannosyl)2-beta-D-mannosyl-N-acetylglucosamine [lysosome] + 3 N-acetylglucosamine [lysosome]
   Genes: HEXA

201. HMR 7255
   dehydrodolichol-diphosphate -> dolichyl-diphosphate  (cytosol)

202. (No1)
   dolichyl-diphosphate [cytosol] + H2O [cytosol] + 1.1574e-06 prot_Q86YN1 [extracellular] -> dolichyl-phosphate [cytosol] + Pi [cytosol]
   Genes: DOLPP1

203. Dolichyl-Diphosphooligosaccharide:Protein-L-Asparagine Oligopolysaccharidotransferase (Uterus), EC 2.4.1.119
   L-asparagine + 0.1 (Alpha-D-Glucosyl)3-(Alpha-D-Mannosyl)8-Beta-D-Mannosyl-Diacetylchitobiosyldiphosphodolichol, Human Uterine Homolog -> (alpha-D-Glucosyl)3-(alpha-D-mannosyl)8-beta-D-mannosyl-diacetylchitobiosyl-L-asparagine (protein) + H+ + 0.1 Dolichol Diphosphate, Human Uterine Homolog  (endoplasmic reticulum)
   Genes: RPN2 or DAD1 or RPN1 or DDOST

204. Dolichyl-Diphosphate Phosphohydrolase, Human (Uterus) (No1)
   H2O [endoplasmic reticulum] + 0.1 Dolichol Diphosphate, Human Uterine Homolog [endoplasmic reticulum] + 1.1574e-06 prot_Q86YN1 [extracellular] -> H+ [endoplasmic reticulum] + Pi [endoplasmic reticulum] + 0.1 Dolichyl Phosphate [endoplasmic reticulum]
   Genes: DOLPP1

205. Dolichyl-Phosphate-Glucose-Glycolipid Alpha-Glucosyltransferase (Uterus) (No1)
   H2O [endoplasmic reticulum] + 0.1 Dolichyl Phosphate [endoplasmic reticulum] + 5.0875e-08 prot_Q5BKT4 [extracellular] -> Pi [endoplasmic reticulum] + 0.1 Dolichol, Human Uterine Homolog [endoplasmic reticulum]
   Genes: ALG10

206. Dolichol Diffusion, Human (Uterus), EC 3.6.1.43
   0.1 Dolichol, Human Uterine Homolog [endoplasmic reticulum] -> 0.1 Dolichol, Human Uterine Homolog [cytosol]

207. Dolichol Kinase, Human (Uterus), EC 2.7.1.108
   CTP + 0.1 Dolichol, Human Uterine Homolog -> CDP + H+ + 0.1 Dolichyl Phosphate  (cytosol)

208. Dolichyl-Phosphate-Mannose-Glycolipid Alpha-Mannosyltransferase (Uterus) (No1)
   GDP-mannose [cytosol] + 0.1 Dolichyl Phosphate [cytosol] + 95.7854 prot_Q9BV10 [extracellular] -> GDP [cytosol] + 0.1 Dolichyl Phosphate D-Mannose, Human Uterine Homolog [cytosol]
   Genes: ALG12

209. Dolichol-Phosphate Mannose Flippase (Uterus), EC 3.1.4.48
   0.1 Dolichyl Phosphate D-Mannose, Human Uterine Homolog [cytosol] -> 0.1 Dolichyl Phosphate D-Mannose, Human Uterine Homolog [endoplasmic reticulum]

210. Dolichol-Phosphate Phosphohydrolase, Human (Uterus), EC 3.1.3.51
   0.1 Dolichyl Phosphate D-Mannose, Human Uterine Homolog + 0.1 (Alpha-D-Mannosyl)4-Beta-D-Mannosyl-Diacetylchitobiosyldiphosphodolichol, Human Uterine Homolog -> H+ + 0.1 Dolichyl Phosphate + 0.1 (Alpha-D-Mannosyl)5-Beta-D-Mannosyl-Diacetylchitobiosyldiphosphodolichol, Human Uterine Homolog  (endoplasmic reticulum)

211. Dolichyl-Phosphate D-Mannosyltransferase (Uterus) (arm)
   0.1 Dolichyl Phosphate D-Mannose, Human Uterine Homolog + 0.1 (Alpha-D-Mannosyl)5-Beta-D-Mannosyl-Diacetylchitobiosyldiphosphodolichol, Human Uterine Homolog -> pmet_DOLPMT_U  (endoplasmic reticulum)
   Genes: DPM1 or DPM2 or DPM3

212. Dolichyl-Phosphate D-Mannosyltransferase (Uterus) (No1)
   95.7854 prot_O60762 [extracellular] + pmet_DOLPMT_U [endoplasmic reticulum] -> H+ [endoplasmic reticulum] + 0.1 Dolichyl Phosphate [endoplasmic reticulum] + 0.1 (Alpha-D-Mannosyl)6-Beta-D-Mannosyl-Diacetylchitobiosyldiphosphodolichol, Human Uterine Homolog [endoplasmic reticulum]
   Genes: DPM1

213. Dolichyl-Phosphate-Mannose-Glycolipid Alpha-Mannosyltransferase (Uterus) (No1)
   0.1 Dolichyl Phosphate D-Mannose, Human Uterine Homolog [endoplasmic reticulum] + 0.1 (Alpha-D-Mannosyl)6-Beta-D-Mannosyl-Diacetylchitobiosyldiphosphodolichol, Human Uterine Homolog [endoplasmic reticulum] + 5.0875e-08 prot_Q92685 [extracellular] -> H+ [endoplasmic reticulum] + 0.1 Dolichyl Phosphate [endoplasmic reticulum] + 0.1 (Alpha-D-Mannosyl)7-Beta-D-Mannosyl-Diacetylchitobiosyldiphosphodolichol, Human Uterine Homolog [endoplasmic reticulum]
   Genes: ALG3

214. Dolichyl-Phosphate-Mannose-Glycolipid Alpha-Mannosyltransferase (Uterus), EC 2.4.1.130
   0.1 Dolichyl Phosphate D-Mannose, Human Uterine Homolog + 0.1 (Alpha-D-Mannosyl)7-Beta-D-Mannosyl-Diacetylchitobiosyldiphosphodolichol, Human Uterine Homolog -> H+ + 0.1 Dolichyl Phosphate + 0.1 (Alpha-D-Mannosyl)8-Beta-D-Mannosyl-Diacetylchitobiosyldiphosphodolichol, Human Uterine Homolog  (endoplasmic reticulum)

215. Dolichol Phosphate Flippase (Uterus)
   0.1 Dolichyl Beta-D-Glucosyl Phosphate, Human Uterine Homolog + 0.1 (Alpha-D-Mannosyl)8-Beta-D-Mannosyl-Diacetylchitobiosyldiphosphodolichol, Human Uterine Homolog -> H+ + 0.1 Dolichyl Phosphate + 0.1 Alpha-D-Glucosyl-(Alpha-D-Mannosyl)8-Beta-D-Mannosyl-Diacetylchitobiosyldiphosphodolichol, Human Uterine Homolog  (endoplasmic reticulum)

216. Dolichyl-Phosphate-Glucose-Glycolipid Alpha-Glucosyltransferase (Uterus) (No1)
   0.1 Dolichyl Beta-D-Glucosyl Phosphate, Human Uterine Homolog [endoplasmic reticulum] + 0.1 Alpha-D-Glucosyl-(Alpha-D-Mannosyl)8-Beta-D-Mannosyl-Diacetylchitobiosyldiphosphodolichol, Human Uterine Homolog [endoplasmic reticulum] + 5.0875e-08 prot_Q9Y672 [extracellular] -> H+ [endoplasmic reticulum] + 0.1 Dolichyl Phosphate [endoplasmic reticulum] + 0.1 (Alpha-D-Glucosyl)2-(Alpha-D-Mannosyl)8-Beta-D-Mannosyl-Diacetylchitobiosyldiphosphodolichol, Human Uterine Homolog [endoplasmic reticulum]
   Genes: ALG6

217. Dolichyl-Phosphate-Glucose-Glycolipid Alpha-Glucosyltransferase (Uterus) (No1)
   0.1 Dolichyl Beta-D-Glucosyl Phosphate, Human Uterine Homolog [endoplasmic reticulum] + 0.1 (Alpha-D-Glucosyl)2-(Alpha-D-Mannosyl)8-Beta-D-Mannosyl-Diacetylchitobiosyldiphosphodolichol, Human Uterine Homolog [endoplasmic reticulum] + 5.0875e-08 prot_Q9BVK2 [extracellular] -> H+ [endoplasmic reticulum] + 0.1 Dolichyl Phosphate [endoplasmic reticulum] + 0.1 (Alpha-D-Glucosyl)3-(Alpha-D-Mannosyl)8-Beta-D-Mannosyl-Diacetylchitobiosyldiphosphodolichol, Human Uterine Homolog [endoplasmic reticulum]
   Genes: ALG8

218. Dolichyl-Phosphate D-Mannosyltransferase (Uterus) (No2)
   95.7854 prot_O94777 [extracellular] + pmet_DOLPMT_U [endoplasmic reticulum] -> H+ [endoplasmic reticulum] + 0.1 Dolichyl Phosphate [endoplasmic reticulum] + 0.1 (Alpha-D-Mannosyl)6-Beta-D-Mannosyl-Diacetylchitobiosyldiphosphodolichol, Human Uterine Homolog [endoplasmic reticulum]
   Genes: DPM2

219. Dolichyl-Phosphate D-Mannosyltransferase (Uterus) (No3)
   95.7854 prot_Q9P2X0 [extracellular] + pmet_DOLPMT_U [endoplasmic reticulum] -> H+ [endoplasmic reticulum] + 0.1 Dolichyl Phosphate [endoplasmic reticulum] + 0.1 (Alpha-D-Mannosyl)6-Beta-D-Mannosyl-Diacetylchitobiosyldiphosphodolichol, Human Uterine Homolog [endoplasmic reticulum]
   Genes: DPM3

220. UDP-GlcNac:Dolichol-Phosphate GlcNac Phosphotransferase (Uterus) (No1)
   UDP-N-acetylglucosamine [cytosol] + 0.1 Dolichyl Phosphate [cytosol] + 0.00017921 prot_Q9H3H5 [extracellular] -> UMP [cytosol] + 0.1 N-Acetyl-D-Glucosaminyldiphosphodolichol, Human Uterine Homolog [cytosol]
   Genes: DPAGT1

221. UDP-GlcNac:N-Acetyl-D-Glucosaminyl Diphosphodolichol N-Acetyl-D-Glucosaminyltransferase (Uterus), EC 2.4.1.141
   UDP-N-acetylglucosamine + 0.1 N-Acetyl-D-Glucosaminyldiphosphodolichol, Human Uterine Homolog -> H+ + UDP + 0.1 N,N-Diacetylchitobiosyldiphosphodolichol, Human Uterine Homolog  (cytosol)

222. GDPmannose:Chitobiosyldiphosphodolichol Beta-D-Mannosyltransferase (Uterus) (No1)
   GDP-mannose [cytosol] + 0.1 N,N-Diacetylchitobiosyldiphosphodolichol, Human Uterine Homolog [cytosol] + 95.7854 prot_Q9BT22 [extracellular] -> GDP [cytosol] + H+ [cytosol] + 0.1 Beta-D-Mannosyldiacetylchitobiosyldiphosphodolichol, Human Uterine Homolog [cytosol]
   Genes: ALG1

223. Glycolipid 1, 3-Alpha-D-Mannosyltransferase (Uterus) (No1)
   GDP-mannose [cytosol] + 0.1 Beta-D-Mannosyldiacetylchitobiosyldiphosphodolichol, Human Uterine Homolog [cytosol] + 95.7854 prot_Q9H553 [extracellular] -> GDP [cytosol] + H+ [cytosol] + 0.1 Alpha-D-Mannosyl-Beta-D-Mannosyl-Diacylchitobiosyldiphosphodolichol, Human Uterine Homolog [cytosol]
   Genes: ALG2

224. Glycolipid 1, 6-Alpha-D-Mannosyltransferase (Uterus), EC 2.4.1.38
   GDP-mannose + 0.1 Alpha-D-Mannosyl-Beta-D-Mannosyl-Diacylchitobiosyldiphosphodolichol, Human Uterine Homolog -> GDP + H+ + 0.1 (Alpha-D-Mannosyl)2-Beta-D-Mannosyl-Diacetylchitobiosyldiphosphodolichol, Human Uterine Homolog  (cytosol)

225. Glycolipid 1, 2-Alpha-D-Mannosyltransferase (Uterus), EC 2.4.1.131
   GDP-mannose + 0.1 (Alpha-D-Mannosyl)2-Beta-D-Mannosyl-Diacetylchitobiosyldiphosphodolichol, Human Uterine Homolog -> GDP + H+ + 0.1 (Alpha-D-Mannosyl)3-Beta-D-Mannosyl-Diacetylchitodiphosphodolichol, Human Uterine Homolog  (cytosol)

226. Glycolipid 1, 2-Alpha-D-Mannosyltransferase (Uterus), EC 2.4.1.131
   GDP-mannose + 0.1 (Alpha-D-Mannosyl)3-Beta-D-Mannosyl-Diacetylchitodiphosphodolichol, Human Uterine Homolog -> GDP + H+ + 0.1 (Alpha-D-Mannosyl)4-Beta-D-Mannosyl-Diacetylchitobiosyldiphosphodolichol, Human Uterine Homolog  (cytosol)

227. Transport of (Alpha-D-Mannosyl)4-Beta-D-Mannosyl-Diacetylchitobiosyldiphosphodolichol Flippase
   (Alpha-D-Mannosyl)4-Beta-D-Mannosyl-Diacetylchitobiosyldiphosphodolichol, Human Uterine Homolog [cytosol] -> (Alpha-D-Mannosyl)4-Beta-D-Mannosyl-Diacetylchitobiosyldiphosphodolichol, Human Uterine Homolog [endoplasmic reticulum]

228. UDPglucose:Dolichyl-Phosphate Beta-D-Glucosyltransferase (Uterus) (No1)
   UDP-glucose [cytosol] + 0.1 Dolichyl Phosphate [cytosol] + 3.858e-06 prot_Q9Y673 [extracellular] -> UDP [cytosol] + 0.1 Dolichyl Beta-D-Glucosyl Phosphate, Human Uterine Homolog [cytosol]
   Genes: ALG5

229. Dolichyl Beta-D-Glucosyl Phosphate Flippase (Uterus)
   0.1 Dolichyl Beta-D-Glucosyl Phosphate, Human Uterine Homolog [cytosol] -> 0.1 Dolichyl Beta-D-Glucosyl Phosphate, Human Uterine Homolog [endoplasmic reticulum]

230. Dolichol Diffusion, Human (Uterus) (reversible), EC 3.6.1.43
   0.1 Dolichol, Human Uterine Homolog [cytosol] -> 0.1 Dolichol, Human Uterine Homolog [endoplasmic reticulum]

231. (arm)
   PPi + trans,trans,cis-geranyl-geranyl-pp -> pmet_HMR_1532  (cytosol)
   Genes: GGPS1 or FDPS

232. (No1)
   pmet_HMR_1532 [cytosol] + 2.8935e-08 prot_O95749 [extracellular] -> dimethylallyl-PP [cytosol] + farnesyl-PP [cytosol]
   Genes: GGPS1

233. (reversible) (arm)
   dimethylallyl-PP + farnesyl-PP -> pmet_HMR_1532_REV  (cytosol)
   Genes: GGPS1 or FDPS

234. (reversible) (No1)
   2.8935e-08 prot_O95749 [extracellular] + pmet_HMR_1532_REV [cytosol] -> PPi [cytosol] + trans,trans,cis-geranyl-geranyl-pp [cytosol]
   Genes: GGPS1

235. (No1)
   isopentenyl-pPP [cytosol] + 17.6 trans,trans,cis-geranyl-geranyl-pp [cytosol] + 2.8935e-08 prot_Q86SQ9 [extracellular] -> 0.1 dehydrodolichol-diphosphate [cytosol] + 17.6 PPi [cytosol]
   Genes: DHDDS

236. (reversible) (No2)
   0.00024428 prot_P14324 [extracellular] + pmet_HMR_1532_REV [cytosol] -> PPi [cytosol] + trans,trans,cis-geranyl-geranyl-pp [cytosol]
   Genes: FDPS

237. (No2)
   pmet_HMR_1532 [cytosol] + 0.00024428 prot_P14324 [extracellular] -> dimethylallyl-PP [cytosol] + farnesyl-PP [cytosol]
   Genes: FDPS

Subsystem: N-glycan metabolism